One subsystem of C_symbiosum (DriesClose/Validation-PaRMMoSaHN), a genome-scale metabolic model of an organism or community that the file does not name: 19 reactions and 3 genes.

1. Succinyl-CoA:acetyl-CoA C-acyltransferase, EC 2.3.1.9, 2.3.1.16
   CoA + 3-Oxoadipyl-CoA -> Acetyl-CoA + Succinyl-CoA  (cytosol)
   Genes: NOEMGP_10645 or NOEMGP_14215 or NOEMGP_15040

2. acetyl-CoA:propanoyl-CoA 2-C-acetyltransferase, EC 2.3.1.9, 2.3.1.16
   Acetyl-CoA + Propionyl-CoA <-> CoA + 2-Methylacetoacetyl-CoA  (cytosol)
   Genes: NOEMGP_10645 or NOEMGP_14215 or NOEMGP_15040

3. butanoyl-CoA:acetyl-CoA C-butanoyltransferase, EC 2.3.1.9, 2.3.1.16
   Acetyl-CoA + Butyryl-CoA <-> CoA + 3-Oxohexanoyl-CoA  (cytosol)
   Genes: NOEMGP_10645 or NOEMGP_14215 or NOEMGP_15040

4. Octanoyl-CoA:acetyl-CoA C-acyltransferase, EC 2.3.1.9, 2.3.1.16
   Acetyl-CoA + Octanoyl-CoA <-> CoA + 3-Oxodecanoyl-CoA  (cytosol)
   Genes: NOEMGP_10645 or NOEMGP_14215 or NOEMGP_15040

5. myristoyl-CoA:acetylCoA C-myristoyltransferase, EC 2.3.1.9, 2.3.1.16
   Acetyl-CoA + Myristoyl-CoA <-> CoA + 3-Oxopalmitoyl-CoA  (cytosol)
   Genes: NOEMGP_10645 or NOEMGP_14215 or NOEMGP_15040

6. Decanoyl-CoA:acetyl-CoA C-acyltransferase, EC 2.3.1.9, 2.3.1.16
   Acetyl-CoA + Decanoyl-CoA <-> CoA + 3-Oxododecanoyl-CoA  (cytosol)
   Genes: NOEMGP_10645 or NOEMGP_14215 or NOEMGP_15040

7. Hexanoyl-CoA:acetyl-CoA C-acyltransferase, EC 2.3.1.9, 2.3.1.16
   Acetyl-CoA + Hexanoyl-CoA <-> CoA + 3-Oxooctanoyl-CoA  (cytosol)
   Genes: NOEMGP_10645 or NOEMGP_14215 or NOEMGP_15040

8. rxn03796, EC 2.3.1.9, 2.3.1.16
   CoA + Benzoyl acetyl-CoA <-> H+ + Acetyl-CoA + Benzoyl-CoA  (cytosol)
   Genes: NOEMGP_10645 or NOEMGP_14215 or NOEMGP_15040

9. Acyl-CoA:acetyl-CoA C-acyltransferase, EC 2.3.1.9, 2.3.1.16
   Acetyl-CoA + Acyl-CoA <-> CoA + 3-Oxoacyl-CoA  (cytosol)
   Genes: NOEMGP_10645 or NOEMGP_14215 or NOEMGP_15040

10. Lauroyl-CoA:acetyl-CoA C-acyltransferase, EC 2.3.1.9, 2.3.1.16
   Acetyl-CoA + Lauroyl-CoA <-> CoA + 3-Oxotetradecanoyl-CoA  (cytosol)
   Genes: NOEMGP_10645 or NOEMGP_14215 or NOEMGP_15040

11. rxn07681, EC 2.3.1.9, 2.3.1.16
   Acetyl-CoA + OPC6-CoA <-> CoA + 3-Oxo-OPC8-CoA  (cytosol)
   Genes: NOEMGP_10645 or NOEMGP_14215 or NOEMGP_15040

12. rxn07685, EC 2.3.1.9, 2.3.1.16
   Acetyl-CoA + OPC4-CoA <-> CoA + 3-Oxo-OPC6-CoA  (cytosol)
   Genes: NOEMGP_10645 or NOEMGP_14215 or NOEMGP_15040

13. rxn07689, EC 2.3.1.9, 2.3.1.16
   Acetyl-CoA + (+)-7-Isojasmonic acid CoA <-> CoA + 3-Oxo-OPC4-CoA  (cytosol)
   Genes: NOEMGP_10645 or NOEMGP_14215 or NOEMGP_15040

14. rxn07727, EC 2.3.1.9, 2.3.1.16
   Acetyl-CoA + (4Z,7Z,10Z,13Z,16Z,19Z)-Docosahexaenoyl-CoA <-> CoA + (6Z,9Z,12Z,15Z,18Z,21Z)-3-Oxotetracosahexa-6,9,12,15,18,21-enoyl-CoA  (cytosol)
   Genes: NOEMGP_10645 or NOEMGP_14215 or NOEMGP_15040

15. rxn07743, EC 2.3.1.9, 2.3.1.16
   Acetyl-CoA + (4Z,7Z,10Z,13Z,16Z)-Docosapentaenoyl-CoA <-> CoA + (6Z,9Z,12Z,15Z,18Z)-3-Oxotetracosapenta-6,9,12,15,18-enoyl-CoA  (cytosol)
   Genes: NOEMGP_10645 or NOEMGP_14215 or NOEMGP_15040

16. 7-methyl-3-oxo-6-octenoyl-CoA:acetyl-CoA C-acyltransferase, EC 2.3.1.9, 2.3.1.16
   CoA + 7-Methyl-3-oxo-6-octenoyl-CoA <-> Acetyl-CoA + 5-Methylhex-4-enoyl-CoA  (cytosol)
   Genes: NOEMGP_10645 or NOEMGP_14215 or NOEMGP_15040

17. 3-methylcrotonyl-CoA:acetyl-CoA C-acyltransferase, EC 2.3.1.9, 2.3.1.16
   CoA + 5-Methyl-3-oxo-4-hexenoyl-CoA <-> H+ + Acetyl-CoA + Dimethylacryloyl-CoA  (cytosol)
   Genes: NOEMGP_10645 or NOEMGP_14215 or NOEMGP_15040

18. acetyl-CoA C-acyltransferase, putative / 3-ketoacyl-CoA thiolase, putative, EC 2.3.1.9, 2.3.1.16
   CoA + 3alpha,7alpha-Dihydroxy-5beta-24-oxocholestanoyl-CoA -> Propionyl-CoA + Chenodeoxyglycocholoyl-CoA  (cytosol)
   Genes: NOEMGP_10645 or NOEMGP_14215 or NOEMGP_15040

19. 3-ketoacyl-CoA thiolase, EC 2.3.1.9, 2.3.1.16
   CoA + 3-Oxostearoyl-CoA -> H+ + Acetyl-CoA + Palmitoyl-CoA  (cytosol)
   Genes: NOEMGP_10645 or NOEMGP_14215 or NOEMGP_15040

Subsystem: ethylbenzene degradation (anaerobic)